KBase model GCF_000504125.1: Pentose and glucuronate interconversions
Organism: Enterococcus mundtii QU 25
13 reactions and 12 genes.
The model file names no subsystems; reactions are grouped by the subsystem or pathway that their identifiers have in BiGG, VMH, KEGG or MetaCyc, so a group may be only a fragment of its pathway.

- ATP + D-Ribulose <=> ADP + H+ + D-Ribulose5-phosphate in the cytosol. ATP:D-ribulose 5-phosphotransferase (EC 2.7.1.16, 2.7.1.47), encoded by EMQU_RS08980. KEGG R01526.
- Xylose <=> D-Lyxulose in the cytosol. D-xylose aldose-ketose-isomerase (EC 5.3.1.5), encoded by EMQU_RS13765. KEGG R01432.
- ATP + D-Lyxulose <=> ADP + H+ + D-Xylulose5-phosphate in the cytosol. ATP:D-xylulose 5-phosphotransferase (EC 2.7.1.17), encoded by EMQU_RS13740. KEGG R01639.
- L-ribulose-5-phosphate <=> D-Xylulose5-phosphate in the cytosol. L-ribulose-5-phosphate 4-epimerase (EC 5.1.3.4), encoded by EMQU_RS08975. KEGG R05850.
- UTP + Glucose-1-phosphate <=> PPi + UDP-glucose in the cytosol. UTP:alpha-D-glucose-1-phosphate uridylyltransferase (EC 2.7.7.9), encoded by EMQU_RS09510 and EMQU_RS03175. KEGG R00289.
- D-Galacturonate <=> D-Tagaturonate in the cytosol. D-Galacturonate aldose-ketose-isomerase (EC 5.3.1.12), encoded by EMQU_RS12905. KEGG R01983.
- NAD + D-Altronate <=> NADH + H+ + D-Tagaturonate in the cytosol. D-Altronate:NAD+ 3-oxidoreductase (EC 1.1.1.58), encoded by EMQU_RS12895. KEGG R02555.
- ATP + L-Lyxulose <=> ADP + H+ + L-Xylulose 1-phosphate in the cytosol. ATP:L-xylulose 1-phosphotransferase (EC 2.7.1.5), encoded by EMQU_RS01785. KEGG R01902.
- NADP + L-Lyxitol <=> NADPH + H+ + L-Arabinose in the cytosol. L-Arabitol:NADP+ 1-oxidoreductase (EC 1.1.1.21), encoded by EMQU_RS05205 and EMQU_RS01705. KEGG R01759.
- L-Arabinose <=> L-Ribulose in the cytosol. L-Arabinose aldose-ketose-isomerase (EC 5.3.1.4), encoded by EMQU_RS08970. KEGG R01761.
- ATP + L-Ribulose <=> ADP + H+ + L-ribulose-5-phosphate in the cytosol. ATP:L-ribulose 5-phosphotransferase (EC 2.7.1.16), encoded by EMQU_RS08980. KEGG R02439.
- Glucuronate <=> D-Fructuronate in the cytosol. D-glucuronate aldose-ketose-isomerase (EC 5.3.1.12), encoded by EMQU_RS12905. KEGG R01482.
- H2O + NADP + 2,5-Dioxopentanoate => NADPH + 2-Oxoglutarate + 2 H+ in the cytosol. 2,5-dioxopentanoate:NADP+ 5-oxidoreductase (EC 1.2.1.26, 1.2.1.3), no gene assigned. KEGG R00264.